A KEGG organism pathway
Organism: Streptococcus thermophilus ASCC 1275 (Prokaryotes > Bacteria > Bacilli > Streptococcus)
Genes are placed on KEGG's reference pathway by orthology. The organism may not use every step.
Only part of this genome's gene assignments is listed here.

Reactions
Ammonia => L-Glutamine. ATP + L-Glutamate + Ammonia <=> ADP + Orthophosphate + L-Glutamine (R00253, EC 6.3.1.2). Catalysed by glutamine synthetase: T303_09710.
L-Glutamate <=> Ammonia. L-Glutamate + NADP+ + H2O <=> 2-Oxoglutarate + Ammonia + NADPH + H+ (R00248, EC 1.4.1.4). Catalysed by glutamate dehydrogenase (NADP+): T303_03260.
CO2 => HCO3-. HCO3- + H+ <=> CO2 + H2O (R10092, EC 4.2.1.1). Catalysed by carbonic anhydrase: T303_00055; carbonic anhydrase: T303_09125.

The pathway described above: Nitrogen metabolism - Streptococcus thermophilus ASCC 1275
KEGG pathway sthe00910
Class: Metabolism > Energy metabolism

The biological process of the nitrogen cycle is a complex interplay among different microorganisms catalyzing different reactions, where nitrogen is found in various oxidation states ranging from +5 in nitrate to -3 in ammonia. The core nitrogen cycle involves four reduction pathways and two oxidation pathways. Nitrogen fixation is the process of reducing atmospheric molecular nitrogen to ammonia, a biologically useful reduced form incorporated into amino acids and other vital compounds. The ability of fixing atmospheric nitrogen by the nitrogenase enzyme complex is present in restricted prokaryotes (diazotrophs). The other reduction pathways are assimilatory nitrate reduction and dissimilatory nitrate reduction both for conversion to ammonia, and denitrification. Denitrification is a respiration in which nitrate or nitrite is reduced as a terminal electron acceptor under low oxygen or anoxic conditions, producing gaseous nitrogen compounds (N2, NO and N2O) to the atmosphere. The two oxidation pathways are nitrification and anaerobic ammonium oxidation (anammox). Nitrification is the oxidation of ammonia (NH3) with oxygen into nitrite followed by the oxidation of nitrite into nitrate. The first step is performed by ammonia-oxidizing microorganisms (e.g., Nitrosomonas and Nitrosococcus) and the second step by nitrite-oxidizing microorganisms (e.g., Nitrobacter). Anammox is a biochemical process of oxidizing ammonium (NH4+) into dinitrogen gas (N2) using nitrite as an electron acceptor. It occurs in the anammoxosome, a membrane bound compartment inside the cytoplasm, of anammox bacteria (e.g., Planctomycetes).
